# Degradation of aromatic compounds - Pelagerythrobacter marensis
KEGG pathway amx01220
Organism: Pelagerythrobacter marensis (Prokaryotes > Bacteria > Alphaproteobacteria > Pelagerythrobacter)
The steps and any description are KEGG's general ones. This genome's genes are matched to them by orthology.
Class: Pathway map

Microorganisms are known to be capable of degrading diverse chemical substances including man-made chemicals in the environment that are mostly aromatic compounds. This diagram illustrates combination patterns of reaction modules for biodegradation of aromatic compounds, consisting of three main types of ring dihydroxylation modules, followed by meta- or ortho-cleavage modules, together with an optional preprocessing module for converting methyl group to carboxyl group on the aromatic ring.

## Reactions
- 2-Hydroxy-2,4-pentadienoate => 4-Hydroxy-2-oxopentanoate. 2-Hydroxy-2,4-pentadienoate + H2O <=> 4-Hydroxy-2-oxopentanoate (R02601, EC 4.2.1.80). Catalysed by 2-keto-4-pentenoate hydratase: AM2010_2527.
- trans-Cinnamate => cis-3-(3-Carboxyethenyl)-3,5-cyclohexadiene-1,2-diol. trans-Cinnamate + Oxygen + NADH + H+ <=> cis-3-(3-Carboxyethenyl)-3,5-cyclohexadiene-1,2-diol + NAD+ (R06783, EC 1.14.12.19). Catalysed by 3-phenylpropionate/trans-cinnamate dioxygenase ferredoxin reductase component: AM2010_2358.
- 2-Chloromaleylacetate => 2-Maleylacetate. 2-Chloromaleylacetate + NADH <=> 2-Maleylacetate + NAD+ + Cl- (R05355, EC 1.3.1.32). Catalysed by maleylacetate reductase: AM2010_942.
- Phenylpropanoate => cis-3-(Carboxy-ethyl)-3,5-cyclo-hexadiene-1,2-diol. Phenylpropanoate + Oxygen + NADH + H+ <=> cis-3-(Carboxy-ethyl)-3,5-cyclo-hexadiene-1,2-diol + NAD+ (R06782, EC 1.14.12.19). Catalysed by 3-phenylpropionate/trans-cinnamate dioxygenase ferredoxin reductase component: AM2010_2358.
- 1-Hydroxymethylnaphthalene => 1-Naphthaldehyde. 1-Hydroxymethylnaphthalene + NAD+ <=> 1-Naphthaldehyde + NADH + H+ (R06917, EC 1.1.1.1). Catalysed by S-(hydroxymethyl)glutathione dehydrogenase / alcohol dehydrogenase: AM2010_192, AM2010_2605.
- (2-Naphthyl)methanol => 2-Naphthaldehyde. (2-Naphthyl)methanol + NAD+ <=> 2-Naphthaldehyde + NADH + H+ (R06927, EC 1.1.1.1). Catalysed by S-(hydroxymethyl)glutathione dehydrogenase / alcohol dehydrogenase: AM2010_192, AM2010_2605.
- 2-Bromomaleylacetate => 2-Maleylacetate. 2-Bromomaleylacetate + NADH + H+ <=> 2-Maleylacetate + NAD+ + Bromide (R07781, EC 1.3.1.32). Catalysed by maleylacetate reductase: AM2010_942.
